28118.6 (emmamglass/PATHGENN): Glucosinolate biosynthesis
Organism: Odoribacter splanchnicus
6 reactions and 2 genes.
The model file names no subsystems; reactions are grouped by the subsystem or pathway that their identifiers have in BiGG, VMH, KEGG or MetaCyc, so a group may be only a fragment of its pathway.
Gene identifiers with a prefix, such as osp:Odosp_2903, appear to be sequence matches in KEGG and can belong to other species.

- 2-(2'-Methylthio)ethylmalate <=> 3-(2'-Methylthio)ethylmalate in the cytosol. 2-(2'-methylthio)ethylmalate hydroxymutase (EC 5.4.4.-), encoded by osp:Odosp_2903 or osp:Odosp_0924.
- 2-(7'-Methylthio)heptylmalate <=> 3-(7'-Methylthio)heptylmalate in the cytosol. 2-(3'-methylthio)heptylmalate hydroxymutase (EC 5.4.4.-), encoded by osp:Odosp_2903 or osp:Odosp_0924.
- 2-(4'-Methylthio)butylmalate <=> 3-(4'-Methylthio)butylmalate in the cytosol. 2-(3'-methylthio)butylmalate hydroxymutase (EC 5.4.4.-), encoded by osp:Odosp_2903 or osp:Odosp_0924.
- 2-(5'-Methylthio)pentylmalate <=> 3-(5'-Methylthio)pentylmalate in the cytosol. 2-(3'-methylthio)pentylmalate hydroxymutase (EC 5.4.4.-), encoded by osp:Odosp_2903 or osp:Odosp_0924.
- 2-(6'-Methylthio)hexylmalate <=> 3-(6'-Methylthio)hexylmalate in the cytosol. 2-(3'-methylthio)hexylmalate hydroxymutase (EC 5.4.4.-), encoded by osp:Odosp_2903 or osp:Odosp_0924.
- 2-(3'-Methylthio)propylmalate <=> 3-(3'-Methylthio)propylmalate in the cytosol. 2-(3'-methylthio)propylmalate hydroxymutase (EC 5.4.4.-), encoded by osp:Odosp_2903 or osp:Odosp_0924.

Genes: osp:Odosp_2903, osp:Odosp_0924